. (ModelSEED/MicrobiomeNotebooks): Sulfur metabolism
Organism: Parabacteroides johnsonii DSM 18315
3 reactions and 6 genes.
The model file names no subsystems; reactions are grouped by the subsystem or pathway that their identifiers have in BiGG, VMH, KEGG or MetaCyc, so a group may be only a fragment of its pathway.

1. 3'-Phospho-5'-adenylyl sulfate 3'-phosphohydrolase (rxn00360_c0), EC 3.1.3.7
   H2O + 3-phosphoadenylylsulfate -> Phosphate + APS  (cytosol)
   Genes: HENFFC_05860

2. adenosine 3',5'-bisphosphate,sulfite:oxidized-thioredoxin oxidoreductase (3'-phosphoadenosine-5'-phosphosulfate -forming) (rxn05239_c0), EC 1.8.4.8
   3-phosphoadenylylsulfate + trdrd -> Adenosine 3-5-bisphosphate + H+ + Sulfite + trdox  (cytosol)
   Genes: HENFFC_02080 or HENFFC_07595 or HENFFC_08185 or HENFFC_18345

3. sulfide:quinone oxidoreductase (rxn40041_c0), EC 1.8.5.-
   H2S + C15602 <-> (Sulfide)n + Reduced quinone  (cytosol)
   Genes: HENFFC_17970